One subsystem of AGORA 1.03 Helicobacter canadensis MIT 98-5491, a genome-scale metabolic model of Helicobacter canadensis MIT 98-5491: 22 reactions and 16 genes.

1. glucosamine-1-phosphate N-acetyltransferase, EC 2.3.1.157, 2.3.1.4
   Acetyl-CoA + D-Glucosamine 1-phosphate -> N-Acetyl-D-glucosamine 1-phosphate + CoA + H+  (cytosol)
   Genes: 537970.15.peg.1011

2. glutamine synthetase (uaaAgld), EC 6.3.1.2
   ATP + Ammonium + Undecaprenyl-diphospho-N-acetylmuramoyl-(N-acetylglucosamine)-L-alanyl-D-glutamyl-L-lysyl-D-alanyl-D-alanine -> ADP + H+ + phosphate + Undecaprenyl-diphospho-N-acetylmuramoyl-(N-acetylglucosamine)-L-alanyl-D-glutaminyl-L-lysyl-D-alanyl-D-alanine  (cytosol)
   Genes: 537970.15.peg.70

3. Hexadecanoyl(palmitoyl)-glycerol-3-phosphate O-acyltransferase
   Glycerol 3-phosphate + fa6coa,Iso-C16:0 CoA Isohexadecanoyl-CoA <-> 1-hexadecanoyl-sn-glycerol 3-phosphate + CoA  (cytosol)
   Genes: 537970.15.peg.4 and 537970.15.peg.114

4. phosphoglucosamine mutase, EC 5.4.2.10
   D-Glucosamine 1-phosphate <-> D-Glucosamine 6-phosphate  (cytosol)
   Genes: 537970.15.peg.562

5. Stearoyl-glycerol-3-phosphate O-acyltransferase
   Glycerol 3-phosphate + Stearoyl-CoA (n-C18:0CoA) -> 1-octadecanoyl-sn-glycerol 3-phosphate + CoA  (cytosol)
   Genes: 537970.15.peg.4 and 537970.15.peg.114

6. Tetradecanoyl-CoA(myristoyl)-glycerol-3-phosphate O-acyltransferase
   Glycerol 3-phosphate + Tetradecanoyl-CoA (n-C14:0CoA) <-> 1-tetradecanoyl-sn-glycerol 3-phosphate + CoA  (cytosol)
   Genes: 537970.15.peg.4 and 537970.15.peg.114

7. DTDP-4-Dehydrorhamnose 3, 5-Epimerase, EC 5.1.3.13
   dTDP-4-dehydro-6-deoxy-alpha-D-glucose(2-) -> dTDP-4-dehydro-6-deoxy-L-mannose(2-)  (cytosol)
   Genes: 537970.15.peg.177

8. UDP-N-acetylenolpyruvoylglucosamine reductase, EC 1.3.1.98
   H+ + NADPH + UDP-N-acetyl-3-O-(1-carboxyvinyl)-D-glucosamine -> NADP+ + UDP-N-acetylmuramate  (cytosol)
   Genes: 537970.15.peg.479

9. UDP-N-acetylmuramoyl-L-alanine synthetase, EC 6.3.2.8
   L-alanine + ATP + UDP-N-acetylmuramate -> ADP + H+ + phosphate + UDP-N-acetylmuramoyl-L-alanine  (cytosol)
   Genes: 537970.15.peg.140

10. UDP-N-acetylmuramoyl-L-alanyl-D-glutamate synthetase, EC 6.3.2.9
   ATP + D-Glutamate + UDP-N-acetylmuramoyl-L-alanine -> ADP + H+ + phosphate + UDP-N-acetylmuramoyl-L-alanyl-D-glutamate  (cytosol)
   Genes: 537970.15.peg.1391

11. UDP-N-acetylmuramoyl-L-alanyl-D-glutamyl-meso-2,6-diaminopimelate synthetase, EC 6.3.2.13
   meso-2,6-Diaminoheptanedioate + ATP + UDP-N-acetylmuramoyl-L-alanyl-D-glutamate -> ADP + H+ + phosphate + UDP-N-acetylmuramoyl-L-alanyl-D-gamma-glutamyl-meso-2,6-diaminopimelate  (cytosol)
   Genes: 537970.15.peg.1554

12. UDP-N-acetylmuramoyl-L-alanyl-D-glutamyl-meso-2,6-diaminopimeloyl-D-alanyl-D-alanine synthetase, EC 6.3.2.10
   D-Alanyl-D-alanine + ATP + UDP-N-acetylmuramoyl-L-alanyl-D-gamma-glutamyl-meso-2,6-diaminopimelate -> ADP + H+ + phosphate + UDP-N-acetylmuramoyl-L-alanyl-D-glutamyl-meso-2,6-diaminopimeloyl-D-alanyl-D-alanine  (cytosol)
   Genes: 537970.15.peg.1523

13. phospho-N-acetylmuramoyl-pentapeptide-transferase (meso-2,6-diaminopimelate), EC 2.7.8.13
   Undecaprenyl phosphate + UDP-N-acetylmuramoyl-L-alanyl-D-glutamyl-meso-2,6-diaminopimeloyl-D-alanyl-D-alanine -> Undecaprenyl-diphospho-N-acetylmuramoyl-L-alanyl-D-glutamyl-meso-2,6-diaminopimeloyl-D-alanyl-D-alanine + UMP  (cytosol)
   Genes: 537970.15.peg.1390

14. UDP-N-acetylglucosamine-N-acetylmuramyl-(pentapeptide)pyrophosphoryl-undecaprenol N-acetylglucosamine transferase, EC 2.4.1.227
   UDP-N-acetyl-alpha-D-glucosamine(2-) + Undecaprenyl-diphospho-N-acetylmuramoyl-L-alanyl-D-glutamyl-meso-2,6-diaminopimeloyl-D-alanyl-D-alanine -> H+ + Undecaprenyl-diphospho-N-acetylmuramoyl-(N-acetylglucosamine)-L-ala-D-glu-meso-2,6-diaminopimeloyl-D-ala-D-ala + UDP  (cytosol)
   Genes: 537970.15.peg.1004

15. glutamine synthetase (uaagmda), EC 6.3.1.2
   ATP + Ammonium + Undecaprenyl-diphospho-N-acetylmuramoyl-(N-acetylglucosamine)-L-ala-D-glu-meso-2,6-diaminopimeloyl-D-ala-D-ala -> ADP + H+ + phosphate + Undecaprenyl-diphospho-N-acetylmuramoyl-(N-acetylglucosamine)-L-alanyl-D-glutaminyl-meso-2,6-diaminopimeloyl-D-alanyl-D-alanine  (cytosol)
   Genes: 537970.15.peg.70

16. Peptidoglycan subunit synthesis
   Peptidoglycan polymer (n-1 subunits) + H+ + Undecaprenyl-diphospho-N-acetylmuramoyl-(N-acetylglucosamine)-L-ala-D-glu-meso-2,6-diaminopimeloyl-D-ala-D-ala -> Peptidoglycan polymer (n subunits) + CO2 + Undecaprenyl diphosphate  (cytosol)
   Genes: 537970.15.peg.1140

17. undecaprenyl-diphosphatase
   H2O + Undecaprenyl diphosphate -> H+ + phosphate + Undecaprenyl phosphate  (cytosol)
   Genes: 537970.15.peg.1184

18. phospho-N-acetylmuramoyl-pentapeptide-transferase (gamma-glutamate), EC 2.7.8.13
   UDP-N-acetylmuramoyl-L-alanyl-gamma-D-glutamyl-L-lysyl-D-alanyl-D-alanine + Undecaprenyl phosphate -> Undecaprenyl-diphospho-N-acetylmuramoyl-L-alanyl-gamma-D-glutamyl-L-lysyl-D-alanyl-D-alanine + UMP  (cytosol)
   Genes: 537970.15.peg.1390

19. UDP-N-acetylglucosamine-N-acetylmuramyl-(pentapeptide)pyrophosphoryl-undecaprenol N-acetylglucosamine transferase, EC 2.4.1.227
   Undecaprenyl-diphospho-N-acetylmuramoyl-L-alanyl-gamma-D-glutamyl-L-lysyl-D-alanyl-D-alanine + UDP-N-acetyl-alpha-D-glucosamine(2-) -> H+ + Undecaprenyl-diphospho-N-acetylmuramoyl-(N-acetylglucosamine)-L-alanyl-gamma-D-glutamyl-L-lysyl-D-alanyl-D-alanine + UDP  (cytosol)
   Genes: 537970.15.peg.1004

20. glutamine synthetase (uaaGgla), EC 6.3.1.2, 6.3.5.-
   ATP + Ammonium + Undecaprenyl-diphospho-N-acetylmuramoyl-(N-acetylglucosamine)-L-alanyl-gamma-D-glutamyl-L-lysyl-D-alanyl-D-alanine -> ADP + H+ + phosphate + Undecaprenyl-diphospho-N-acetylmuramoyl-(N-acetylglucosamine)-L-alanyl-D-isoglutaminyl-L-lysyl-D-alanyl-D-alanine  (cytosol)
   Genes: 537970.15.peg.70

21. Undecaprenyl diphosphate synthase, EC 2.5.1, 2.5.1.31, 2.5.1.
   Farnesyl diphosphate + 8 Isopentenyl diphosphate -> 8 Diphosphate + Undecaprenyl diphosphate  (cytosol)

22. URFGTT, EC 2.1.1.163, 2.1.1.201
   2-Octaprenyl-6-methoxy-1,4-benzoquinone + S-Adenosyl-L-methionine -> 2-Octaprenyl-3-methyl-6-methoxy-1,4-benzoquinone + S-Adenosyl-L-homocysteine + H+  (cytosol)
   Genes: 537970.15.peg.1263

Genes: 537970.15.peg.1011, 537970.15.peg.70, 537970.15.peg.4, 537970.15.peg.114, 537970.15.peg.1390, 537970.15.peg.1140, 537970.15.peg.562, 537970.15.peg.177, 537970.15.peg.1554, 537970.15.peg.1004, 537970.15.peg.1391, 537970.15.peg.140, 537970.15.peg.479, 537970.15.peg.1184, 537970.15.peg.1523, 537970.15.peg.1263

Subsystem: Cell wall biosynthesis